A KEGG organism pathway
Organism: Photobacterium piscicola (Prokaryotes > Bacteria > other Gammaproteobacteria > Photobacterium)
Derived from the reference map by orthology, which does not show that the pathway is active here.
Only part of this genome's gene assignments is listed here.

[Reaction sequence 1]
(1) Pyruvate => (S)-2-Acetolactate. (S)-2-Acetolactate + CO2 <=> 2 Pyruvate (R00226, EC 2.2.1.6). Catalysed by acetolactate synthase I/III small subunit: ilvN (ACJZU6_14350); acetolactate synthase II small subunit: ilvM (ACJZU6_01555).
(2) (S)-2-Acetolactate <=> 3-Hydroxy-3-methyl-2-oxobutanoic acid (R05071, EC 1.1.1.86). Catalysed by ketol-acid reductoisomerase: ilvC (ACJZU6_01865).
(3) 3-Hydroxy-3-methyl-2-oxobutanoic acid => (R)-2,3-Dihydroxy-3-methylbutanoate. (R)-2,3-Dihydroxy-3-methylbutanoate + NADP+ <=> 3-Hydroxy-3-methyl-2-oxobutanoic acid + NADPH + H+ (R04440, EC 1.1.1.86). Catalysed by ketol-acid reductoisomerase: ilvC.
* Alternative to steps 2-3: (S)-2-Acetolactate => (R)-2,3-Dihydroxy-3-methylbutanoate. (R)-2,3-Dihydroxy-3-methylbutanoate + NADP+ <=> (S)-2-Acetolactate + NADPH + H+ (R04439, EC 1.1.1.86). Catalysed by ketol-acid reductoisomerase: ilvC.
(4) (R)-2,3-Dihydroxy-3-methylbutanoate => 3-Methyl-2-oxobutanoic acid. (R)-2,3-Dihydroxy-3-methylbutanoate <=> 3-Methyl-2-oxobutanoic acid + H2O (R04441, EC 4.2.1.9). Catalysed by dihydroxy-acid dehydratase: ilvD (ACJZU6_01565).
(5) 3-Methyl-2-oxobutanoic acid <=> L-Valine. L-Valine + 2-Oxoglutarate <=> 3-Methyl-2-oxobutanoic acid + L-Glutamate (R01214, EC 2.6.1.42). Catalysed by branched-chain amino acid aminotransferase: ilvE (ACJZU6_01560).
(6) New starting compound: 2-Oxobutanoate => (S)-2-Aceto-2-hydroxybutanoate. Pyruvate + 2-Oxobutanoate <=> (S)-2-Aceto-2-hydroxybutanoate + CO2 (R08648, EC 2.2.1.6). Catalysed by acetolactate synthase I/III small subunit: ilvN; acetolactate synthase II small subunit: ilvM.
(7) (S)-2-Aceto-2-hydroxybutanoate <=> (R)-3-Hydroxy-3-methyl-2-oxopentanoate (R05069, EC 1.1.1.86). Catalysed by ketol-acid reductoisomerase: ilvC.
(8) (R)-3-Hydroxy-3-methyl-2-oxopentanoate => (R)-2,3-Dihydroxy-3-methylpentanoate. (R)-2,3-Dihydroxy-3-methylpentanoate + NADP+ <=> (R)-3-Hydroxy-3-methyl-2-oxopentanoate + NADPH + H+ (R05068, EC 1.1.1.86). Catalysed by ketol-acid reductoisomerase: ilvC.
(9) (R)-2,3-Dihydroxy-3-methylpentanoate => (S)-3-Methyl-2-oxopentanoic acid. (R)-2,3-Dihydroxy-3-methylpentanoate <=> (S)-3-Methyl-2-oxopentanoic acid + H2O (R05070, EC 4.2.1.9). Catalysed by dihydroxy-acid dehydratase: ilvD.
(10) (S)-3-Methyl-2-oxopentanoic acid <=> L-Isoleucine. L-Isoleucine + 2-Oxoglutarate <=> (S)-3-Methyl-2-oxopentanoic acid + L-Glutamate (R02199, EC 2.6.1.42). Catalysed by branched-chain amino acid aminotransferase: ilvE.

[Reaction sequence 2 (genes listed for only part of it)]
(1) Oxaloacetate + Acetyl-CoA => Citrate. Reaction R00351.
(2) Citrate => Isocitrate. Citrate <=> cis-Aconitate + H2O (R01325, EC 4.2.1.3). Catalysed by aconitate hydratase 2 / 2-methylisocitrate dehydratase: acnB (ACJZU6_03675). Then: Isocitrate <=> cis-Aconitate + H2O (R01900, EC 4.2.1.3). Catalysed by aconitate hydratase 2 / 2-methylisocitrate dehydratase: acnB. Alternatively: Citrate <=> Isocitrate (R01324, EC 4.2.1.3). Catalysed by aconitate hydratase 2 / 2-methylisocitrate dehydratase: acnB.
(3) Isocitrate => 2-Oxoglutarate. Isocitrate + NADP+ <=> Oxalosuccinate + NADPH + H+ (R01899, EC 1.1.1.42). Catalysed by isocitrate dehydrogenase: icd (ACJZU6_06590). Then: Oxalosuccinate <=> 2-Oxoglutarate + CO2 (R00268, EC 1.1.1.42). Catalysed by isocitrate dehydrogenase: icd. Alternatively: Isocitrate + NADP+ <=> 2-Oxoglutarate + CO2 + NADPH + H+ (R00267, EC 1.1.1.42). Catalysed by isocitrate dehydrogenase: icd.

[Reaction sequence 3]
(1) 3-Methyl-2-oxobutanoic acid + Acetyl-CoA => alpha-Isopropylmalate. alpha-Isopropylmalate + CoA <=> Acetyl-CoA + 3-Methyl-2-oxobutanoic acid + H2O (R01213, EC 2.3.3.13). Catalysed by 2-isopropylmalate synthase: leuA (ACJZU6_14370).
(2) alpha-Isopropylmalate => (2R,3S)-3-Isopropylmalate. alpha-Isopropylmalate <=> 2-Isopropylmaleate + H2O (R03968, EC 4.2.1.33). Catalysed by 3-isopropylmalate/(R)-2-methylmalate dehydratase large subunit: leuC (ACJZU6_14380); 3-isopropylmalate/(R)-2-methylmalate dehydratase small subunit: leuD (ACJZU6_14385). Then: (2R,3S)-3-Isopropylmalate <=> 2-Isopropylmaleate + H2O (R04001, EC 4.2.1.33). Catalysed by 3-isopropylmalate/(R)-2-methylmalate dehydratase large subunit: leuC; 3-isopropylmalate/(R)-2-methylmalate dehydratase small subunit: leuD.
(3) (2R,3S)-3-Isopropylmalate => 4-Methyl-2-oxopentanoate. (2R,3S)-3-Isopropylmalate + NAD+ <=> (2S)-2-Isopropyl-3-oxosuccinate + NADH + H+ (R04426, EC 1.1.1.85). Catalysed by 3-isopropylmalate dehydrogenase: leuB (ACJZU6_14375). Then: 4-Methyl-2-oxopentanoate + CO2 <=> (2S)-2-Isopropyl-3-oxosuccinate (R01652). Non-enzymatic.

[Reaction sequence 4 (genes listed for only part of it)]
(1) L-Glutamate => N-Acetyl-L-glutamate. Acetyl-CoA + L-Glutamate <=> CoA + N-Acetyl-L-glutamate (R00259, EC 2.3.1.1). Catalysed by argininosuccinate lyase / amino-acid N-acetyltransferase: argH (ACJZU6_02725); amino-acid N-acetyltransferase: argA (ACJZU6_04660).
(2) N-Acetyl-L-glutamate => N-Acetyl-L-glutamate 5-phosphate. ATP + N-Acetyl-L-glutamate <=> ADP + N-Acetyl-L-glutamate 5-phosphate (R02649, EC 2.7.2.8). Catalysed by acetylglutamate kinase: argB (ACJZU6_02715).
(3) N-Acetyl-L-glutamate 5-phosphate => N-Acetyl-L-glutamate 5-semialdehyde. N-Acetyl-L-glutamate 5-semialdehyde + Orthophosphate + NADP+ <=> N-Acetyl-L-glutamate 5-phosphate + NADPH + H+ (R03443, EC 1.2.1.38). Catalysed by N-acetyl-gamma-glutamyl-phosphate reductase: argC (ACJZU6_02710).
(4) N-Acetyl-L-glutamate 5-semialdehyde => N-Acetylornithine. Reaction R02283.
(5) N-Acetylornithine => L-Ornithine. Reaction R00669 or R02282.

[Reaction sequence 5 (genes listed for only part of it)]
(1) Pyruvate => (R)-2-Methylmalate. Reaction R07399.
(2) (R)-2-Methylmalate => 2-Methylmaleate. (R)-2-Methylmalate <=> 2-Methylmaleate + H2O (R03896, EC 4.2.1.35). Catalysed by 3-isopropylmalate/(R)-2-methylmalate dehydratase large subunit: leuC; 3-isopropylmalate/(R)-2-methylmalate dehydratase small subunit: leuD.
(3) 2-Methylmaleate => D-erythro-3-Methylmalate. 2-Methylmaleate + H2O <=> D-erythro-3-Methylmalate (R03898, EC 4.2.1.35). Catalysed by 3-isopropylmalate/(R)-2-methylmalate dehydratase large subunit: leuC; 3-isopropylmalate/(R)-2-methylmalate dehydratase small subunit: leuD.
(4) D-erythro-3-Methylmalate => 2-Oxobutanoate. 2-Oxobutanoate + CO2 + NADH + H+ <=> D-erythro-3-Methylmalate + NAD+ (R00994, EC 1.1.1.85). Catalysed by 3-isopropylmalate dehydrogenase: leuB.

[Further reactions]
* 2-Oxoglutarate <=> L-Glutamate. L-Alanine + 2-Oxoglutarate <=> Pyruvate + L-Glutamate (R00258, EC 2.6.1.2). Catalysed by alanine-synthesizing transaminase: ACJZU6_06140.
* 2-Oxoglutarate => Succinyl-CoA. 2-Oxoglutarate + CoA + NAD+ <=> Succinyl-CoA + CO2 + NADH + H+ (R08549, EC 1.2.1.105). Catalysed by 2-oxoglutarate dehydrogenase E1 component: sucA (ACJZU6_11615); dihydrolipoyl dehydrogenase: lpdA (ACJZU6_03665); 2-oxoglutarate dehydrogenase E2 component (dihydrolipoamide succinyltransferase): odhB (ACJZU6_11610).
* 2-Oxoadipate => Glutaryl-CoA. 2-Oxoadipate + CoA + NAD+ <=> Glutaryl-CoA + CO2 + NADH + H+ (R01933, EC 1.2.1.-). Catalysed by dihydrolipoyl dehydrogenase: lpdA; 2-oxoglutarate dehydrogenase E2 component (dihydrolipoamide succinyltransferase): odhB.
* Pyruvate => Acetyl-CoA. Pyruvate + CoA + NAD+ <=> Acetyl-CoA + CO2 + NADH + H+ (R00209, EC 1.2.1.104). Catalysed by pyruvate dehydrogenase E1 component: aceE (ACJZU6_03655); dihydrolipoyl dehydrogenase: lpdA; pyruvate dehydrogenase E2 component (dihydrolipoyllysine-residue acetyltransferase): aceF (ACJZU6_03660).
* (S)-2-Acetolactate => (R)-Acetoin. (S)-2-Acetolactate <=> (R)-Acetoin + CO2 (R02948, EC 4.1.1.5). Catalysed by acetolactate decarboxylase: budA (ACJZU6_07565).
* 3-Methyl-2-oxobutanoic acid => 2-Methylpropanoyl-CoA. 3-Methyl-2-oxobutanoic acid + CoA + NAD+ <=> 2-Methylpropanoyl-CoA + CO2 + NADH + H+ (R01210, EC 1.2.1.25). Catalysed by dihydrolipoyl dehydrogenase: lpdA.
* 2-Oxobutanoate <=> (S)-2-Aminobutanoate. (S)-2-Aminobutanoate + 2-Oxoglutarate <=> 2-Oxobutanoate + L-Glutamate (R10991, EC 2.6.1.42). Catalysed by branched-chain amino acid aminotransferase: ilvE.
* (S)-3-Methyl-2-oxopentanoic acid => (S)-2-Methylbutanoyl-CoA. (S)-3-Methyl-2-oxopentanoic acid + CoA + NAD+ <=> (S)-2-Methylbutanoyl-CoA + CO2 + NADH + H+ (R03171, EC 1.2.1.25). Catalysed by dihydrolipoyl dehydrogenase: lpdA.
* alpha-Isopropylmalate => (2R,3S)-3-Isopropylmalate. (2R,3S)-3-Isopropylmalate <=> alpha-Isopropylmalate (R10170, EC 4.2.1.33). Catalysed by 3-isopropylmalate/(R)-2-methylmalate dehydratase large subunit: leuC; 3-isopropylmalate/(R)-2-methylmalate dehydratase small subunit: leuD.
* (2R,3S)-3-Isopropylmalate => 4-Methyl-2-oxopentanoate. (2R,3S)-3-Isopropylmalate + NAD+ <=> 4-Methyl-2-oxopentanoate + CO2 + NADH + H+ (R10052, EC 1.1.1.85). Catalysed by 3-isopropylmalate dehydrogenase: leuB.
* 4-Methyl-2-oxopentanoate <=> L-Leucine. L-Leucine + 2-Oxoglutarate <=> 4-Methyl-2-oxopentanoate + L-Glutamate (R01090, EC 2.6.1.42). Catalysed by branched-chain amino acid aminotransferase: ilvE.
* 4-Methyl-2-oxopentanoate => 3-Methylbutanoyl-CoA. 4-Methyl-2-oxopentanoate + CoA + NAD+ <=> 3-Methylbutanoyl-CoA + CO2 + NADH + H+ (R01651, EC 1.2.1.25). Catalysed by dihydrolipoyl dehydrogenase: lpdA.
* 2-(2'-Methylthio)ethylmalic acid <=> 3-(2'-Methylthio)ethylmalic acid (R08620, EC 4.2.1.170). Catalysed by 3-isopropylmalate/(R)-2-methylmalate dehydratase large subunit: leuC.
* Links 2-Oxo-5-methylthiopentanoic acid and Homomethionine. 2-Oxo-5-methylthiopentanoic acid + L-Amino acid <=> Homomethionine + 2-Oxo acid (R08622, EC 2.6.1.-). Catalysed by branched-chain amino acid aminotransferase: ilvE.
* 2-(3'-Methylthio)propylmalic acid <=> 3-(3'-Methylthio)propylmalic acid (R08624, EC 4.2.1.170). Catalysed by 3-isopropylmalate/(R)-2-methylmalate dehydratase large subunit: leuC.
* Links 2-Oxo-6-methylthiohexanoic acid and Dihomomethionine. 2-Oxo-6-methylthiohexanoic acid + L-Amino acid <=> Dihomomethionine + 2-Oxo acid (R08626, EC 2.6.1.-). Catalysed by branched-chain amino acid aminotransferase: ilvE.
* 2-(4'-Methylthio)butylmalic acid <=> 3-(4'-Methylthio)butylmalic acid (R08628, EC 4.2.1.170). Catalysed by 3-isopropylmalate/(R)-2-methylmalate dehydratase large subunit: leuC.
* 2-(5'-Methylthio)pentylmalic acid <=> 3-(5'-Methylthio)pentylmalic acid (R08634, EC 4.2.1.170). Catalysed by 3-isopropylmalate/(R)-2-methylmalate dehydratase large subunit: leuC.
* 2-(6'-Methylthio)hexylmalic acid <=> 3-(6'-Methylthio)hexylmalic acid (R08641, EC 4.2.1.170). Catalysed by 3-isopropylmalate/(R)-2-methylmalate dehydratase large subunit: leuC.
* 2-(7'-Methylthio)heptylmalic acid <=> 3-(7'-Methylthio)heptylmalic acid (R08645, EC 4.2.1.170). Catalysed by 3-isopropylmalate/(R)-2-methylmalate dehydratase large subunit: leuC.

The pathway described above: 2-Oxocarboxylic acid metabolism - Photobacterium piscicola
KEGG pathway ppil01210
Class: Pathway map

[Modules complete in this genome]
* Valine/isoleucine biosynthesis, pyruvate => valine / 2-oxobutanoate => isoleucine (M00019)
* Citrate cycle, first carbon oxidation, oxaloacetate => 2-oxoglutarate (M00010)
* Citrate cycle, second carbon oxidation, 2-oxoglutarate => oxaloacetate (M00011)
* Leucine biosynthesis, 2-oxoisovalerate => 2-oxoisocaproate (M00432)
* Pyruvate oxidation, pyruvate => acetyl-CoA (M00307)
